Fatty acid elongation in Microcystis aeruginosa FACHB-905 = DIANCHI905
Subsystem of Microcystis_aeruginosa_DIANCHI905_net_KBase_model (jackmeersman/ComputationalBiologyResearch), a genome-scale metabolic model of Microcystis aeruginosa FACHB-905 = DIANCHI905. It holds 7 reactions and 2 genes.
The model file names no subsystems; reactions are grouped by the subsystem or pathway that their identifiers have in BiGG, VMH, KEGG or MetaCyc, so a group may be only a fragment of its pathway.

- Acetyl-CoA + Hexanoyl-CoA ⇌ CoA + 3-Oxooctanoyl-CoA in the cytosol_0. Hexanoyl-CoA:acetyl-CoA C-acyltransferase (EC 2.3.1.16), encoded by kb|g.25797.CDS.2852.
- Acetyl-CoA + Octanoyl-CoA ⇌ CoA + 3-Oxodecanoyl-CoA in the cytosol_0. Octanoyl-CoA:acetyl-CoA C-acyltransferase (EC 2.3.1.16), encoded by kb|g.25797.CDS.2852.
- Acetyl-CoA + Myristoyl-CoA ⇌ CoA + 3-Oxopalmitoyl-CoA in the cytosol_0. myristoyl-CoA:acetylCoA C-myristoyltransferase (EC 2.3.1.155, 2.3.1.16), encoded by kb|g.25797.CDS.2852.
- Acetyl-CoA + Decanoyl-CoA ⇌ CoA + 3-Oxododecanoyl-CoA in the cytosol_0. Decanoyl-CoA:acetyl-CoA C-acyltransferase (EC 2.3.1.16), encoded by kb|g.25797.CDS.2852.
- Acetyl-CoA + Butyryl-CoA ⇌ CoA + 3-Oxohexanoyl-CoA in the cytosol_0. butanoyl CoA acetyl CoA C butanoyltransferase (EC 2.3.1.16, 2.3.1.9), encoded by ((kb|g.25797.CDS.2852)) or ((kb|g.25797.CDS.2852)).
- NADP + (R)-3-Hydroxyacyl-CoA ⇌ NADPH + H+ + 3-Oxoacyl-CoA in the cytosol_0. (3R)-3-Hydroxyacyl-CoA:NADP+ oxidoreductase (EC 1.1.1.330, 1.1.1.36), encoded by kb|g.25797.CDS.2576.
- Acetyl-CoA + Lauroyl-CoA ⇌ CoA + 3-Oxotetradecanoyl-CoA in the cytosol_0. Lauroyl-CoA:acetyl-CoA C-acyltransferase (EC 2.3.1.16), encoded by kb|g.25797.CDS.2852.